Phenylalanine metabolism in Chlamydophila pneumoniae CWL029
Subsystem of Path2Models BMID000000141287, a genome-scale metabolic model of Chlamydophila pneumoniae CWL029. It holds 4 reactions and 2 genes.
The model assigns no subsystems; reactions are grouped by the KEGG pathway of their KEGG reaction, so a group may be only a fragment of its pathway. Arrows are two-way because the pipeline did not curate directions.

reaction | equation | compartment | EC | gene rule | PMID
MNXR32168_i: L-Phenylalanine:2-oxoglutarate aminotransferase | 2-oxoglutarate + L-phenylalanine <-> keto-phenylpyruvate + L-glutamate | intracellular | 2.6.1.1, 2.6.1.24, 2.6.1.42, 2.6.1.5, 2.6.1.57, 2.6.1.58, 2.6.1.60, 2.6.1.7, 2.6.1.9 | CPn0740 or MetaCyc_GHEY_772_MONOMER | -
MNXR7121_i: L-phenylalanine:NAD+ oxidoreductase (deaminating) | H2O + NAD(+) + L-phenylalanine <-> H(+) + NADH(2-) + NH4(+) + keto-phenylpyruvate | intracellular | 1.4.1.20, 1.4.1.9 | CPn0740 | -
MNXR10200_i: L-Phenylalanine:oxygen oxidoreductase (deaminating) | H2O + dioxygen + L-phenylalanine <-> NH4(+) + keto-phenylpyruvate + hydrogen peroxide | intracellular | 1.4.3.2 | CPn0740 | -
MNXR8072_i: L-phenylalanine:pyruvate aminotransferase | pyruvate + L-phenylalanine <-> keto-phenylpyruvate + L-alanine zwitterion | intracellular | 2.6.1.58 | CPn0740 | -